LPL_RA7 (Devlin-Moyer/macaw): dTDP-alpha-D-mycaminose biosynthesis
Organism: Lactiplantibacillus plantarum WCFS1
3 reactions and 3 genes.

reaction | equation | compartment | EC | gene rule | PMID
dTDP-3-amino-3,6-dideoxy-alpha-D-glucopyranose transaminase | 2-oxoglutarate + dTDP-3-amino-3,6-dideoxy-alpha-D-glucopyranose ⇌ dTDP-3-dehydro-6-deoxy-alpha-D-glucopyranose + L-glutamate | system | 2.6.1.89 | lp_0486 | -
glucose-1-phosphate thymidylyltransferase;dTDP-glucose pyrophosphorylase | alpha-D-glucopyranose 1-phosphate + H+ + dTTP ⇌ dTDP-alpha-D-glucose + diphosphate | system | 2.7.7.24 | lp_1186 | -
dTDP-glucose 4,6-dehydratase;dTDP-glucose-4,6-dehydratase;dTDP-D-glucose 4,6-dehydratase | dTDP-alpha-D-glucose → dTDP-4-dehydro-6-deoxy-alpha-D-glucopyranose + H2O | system | 4.2.1.46 | lp_1189 | -

Genes: lp_0486, lp_1186, lp_1189